A KEGG organism pathway
Organism: Paenibacillus kribbensis (Prokaryotes > Bacteria > Bacilli > Paenibacillus) (part 2 of 2)
Projected from a reference pathway through KEGG orthologs, so not all of it need apply to this organism.

Reaction sequence 14:
4) 10-Formyltetrahydrofolate => Tetrahydrofolate. Tetrahydrofolate + Formate + ATP <=> ADP + Orthophosphate + 10-Formyltetrahydrofolate (R00943, EC 6.3.4.3). Catalysed by formate--tetrahydrofolate ligase: B4V02_18800.

Reaction sequence 15:
1) Octanoyl-[acp] => [Lipoyl-carrier protein E2]-N6-octanoyl-L-lysine. Octanoyl-[acp] + Lipoyl-carrier protein E2 <=> [Lipoyl-carrier protein E2]-N6-octanoyl-L-lysine + Acyl-carrier protein (R12427, EC 2.3.1.181). Catalysed by lipoyl(octanoyl) transferase: B4V02_10155.
2) [Lipoyl-carrier protein E2]-N6-octanoyl-L-lysine => Enzyme N6-(dihydrolipoyl)lysine. [Lipoyl-carrier protein E2]-N6-octanoyl-L-lysine + [Fe-S] cluster scaffold protein carrying a [4Fe-4S]2+ cluster + 2 S-Adenosyl-L-methionine + 2 Reduced [2Fe-2S] ferredoxin + 8 H+ <=> Enzyme N6-(dihydrolipoyl)lysine + [Fe-S] cluster scaffold protein + 2 Hydrogen sulfide + 4 Fe2+ + 2 L-Methionine + 2 5'-Deoxyadenosine + 2 Oxidized [2Fe-2S] ferredoxin (R12423, EC 2.8.1.8). Catalysed by lipoyl synthase: B4V02_04625.
3) From the substrate of step 1: Octanoyl-[acp] => [Glycine cleavage system H]-N6-octanoyl-L-lysine. Octanoyl-[acp] + Glycine cleavage system H <=> [Glycine cleavage system H]-N6-octanoyl-L-lysine + Acyl-carrier protein (R12428, EC 2.3.1.181). Catalysed by lipoyl(octanoyl) transferase: B4V02_10155.
4) [Glycine cleavage system H]-N6-octanoyl-L-lysine => Dihydrolipoylprotein. [Glycine cleavage system H]-N6-octanoyl-L-lysine + [Fe-S] cluster scaffold protein carrying a [4Fe-4S]2+ cluster + 2 S-Adenosyl-L-methionine + 2 Reduced [2Fe-2S] ferredoxin + 8 H+ <=> Dihydrolipoylprotein + [Fe-S] cluster scaffold protein + 2 Hydrogen sulfide + 4 Fe2+ + 2 L-Methionine + 2 5'-Deoxyadenosine + 2 Oxidized [2Fe-2S] ferredoxin (R12424, EC 2.8.1.8). Catalysed by lipoyl synthase: B4V02_04625.

Reaction sequence 16:
1) Uroporphyrinogen III => Precorrin 2. 2 S-Adenosyl-L-methionine + Uroporphyrinogen III <=> 2 S-Adenosyl-L-homocysteine + Precorrin 2 (R03194, EC 2.1.1.107). Catalysed by uroporphyrinogen III methyltransferase / synthase: B4V02_05940.
2) Precorrin 2 => Sirohydrochlorin. Precorrin 2 + NAD+ <=> Sirohydrochlorin + NADH + H+ (R03947, EC 1.3.1.76). Catalysed by precorrin-2 dehydrogenase: B4V02_05930.
3) Sirohydrochlorin => Cobalt-sirohydrochlorin. Sirohydrochlorin + Cobalt ion <=> Cobalt-sirohydrochlorin + 2 H+ (R05807, EC 4.99.1.3). Catalysed by sirohydrochlorin cobaltochelatase: B4V02_01560, B4V02_21005.
4) Cobalt-sirohydrochlorin => Cobalt-factor III. Cobalt-sirohydrochlorin + S-Adenosyl-L-methionine <=> Cobalt-factor III + S-Adenosyl-L-homocysteine (R05808, EC 2.1.1.151). Catalysed by precorrin-2/cobalt-factor-2 C20-methyltransferase: B4V02_01585.
5) Cobalt-factor III => Cobalt-precorrin 4. S-Adenosyl-L-methionine + Cobalt-factor III + Reduced acceptor <=> S-Adenosyl-L-homocysteine + Cobalt-precorrin 4 + Acceptor (R11580, EC 2.1.1.272). Catalysed by cobalt-factor III methyltransferase: B4V02_01555.
6) Cobalt-precorrin 4 => Cobalt-precorrin 5A. Cobalt-precorrin 4 + S-Adenosyl-L-methionine <=> Cobalt-precorrin 5A + S-Adenosyl-L-homocysteine (R05810, EC 2.1.1.271). Catalysed by precorrin-4/cobalt-precorrin-4 C11-methyltransferase: B4V02_01590.
7) Cobalt-precorrin 5A => Cobalt-precorrin 5B. Cobalt-precorrin 5A + H2O <=> Cobalt-precorrin 5B + Acetaldehyde (R07772, EC 3.7.1.12). Catalysed by cobalt-precorrin 5A hydrolase: B4V02_01595.
8) Cobalt-precorrin 5B => Cobalt-precorrin 6. Cobalt-precorrin 5B + S-Adenosyl-L-methionine <=> Cobalt-precorrin 6 + S-Adenosyl-L-homocysteine (R07773, EC 2.1.1.195). Catalysed by cobalt-precorrin-5B (C1)-methyltransferase: B4V02_01575.
9) Cobalt-precorrin 6 => Cobalt-dihydro-precorrin 6. Cobalt-precorrin 6 + NADH + H+ <=> Cobalt-dihydro-precorrin 6 + NAD+ (R05812, EC 1.3.1.106). Catalysed by precorrin-6A/cobalt-precorrin-6A reductase: B4V02_01565.
10) Cobalt-dihydro-precorrin 6 => Cobalt-precorrin 7. Cobalt-dihydro-precorrin 6 + S-Adenosyl-L-methionine <=> Cobalt-precorrin 7 + S-Adenosyl-L-homocysteine + CO2 (R07774, EC 2.1.1.196). Catalysed by precorrin-6B C5,15-methyltransferase / cobalt-precorrin-6B C5,C15-methyltransferase: B4V02_01580.
11) Cobalt-precorrin 7 => Cobalt-precorrin 8. Cobalt-precorrin 7 + S-Adenosyl-L-methionine <=> Cobalt-precorrin 8 + S-Adenosyl-L-homocysteine (R07775, EC 2.1.1.289). Catalysed by precorrin-6B C5,15-methyltransferase / cobalt-precorrin-6B C5,C15-methyltransferase: B4V02_01580.
12) Cobalt-precorrin 8 <=> Cobyrinate (R05814, EC 5.4.99.60). Catalysed by precorrin-8X/cobalt-precorrin-8 methylmutase: B4V02_01570.
13) Cobyrinate => Cob(II)yrinate a,c diamide. Cobyrinate + 2 L-Glutamine + 2 ATP + 2 H2O <=> Cob(II)yrinate a,c diamide + 2 L-Glutamate + 2 ADP + 2 Orthophosphate (R05815, EC 6.3.5.11). Catalysed by cobyrinic acid a,c-diamide synthase: B4V02_01600.

Reaction sequence 17 (genes listed for only part of it):
1) Sulfur-carrier protein => Adenylyl-[sulfur-carrier protein]. Sulfur-carrier protein + ATP <=> Adenylyl-[sulfur-carrier protein] + Diphosphate (R07459, EC 2.7.7.73). Catalysed by sulfur carrier protein ThiS adenylyltransferase: B4V02_07970.
2) Adenylyl-[sulfur-carrier protein] => Thiocarboxy-[sulfur-carrier protein]. [Enzyme]-S-sulfanylcysteine + Adenylyl-[sulfur-carrier protein] + Reduced acceptor <=> AMP + Thiocarboxy-[sulfur-carrier protein] + [Enzyme]-cysteine + Acceptor (R07461, EC 2.8.1.4). Catalysed by tRNA uracil 4-sulfurtransferase: B4V02_08600.
3) New starting compound: L-Tyrosine => Iminoglycine. L-Tyrosine + S-Adenosyl-L-methionine + Reduced acceptor <=> Iminoglycine + 4-Cresol + 5'-Deoxyadenosine + L-Methionine + Acceptor (R10246, EC 4.1.99.19). Catalysed by 2-iminoacetate synthase: B4V02_10875.
4) 1-Deoxy-D-xylulose 5-phosphate + Iminoglycine + Thiocarboxy-[sulfur-carrier protein] => 2-[(2R,5Z)-2-Carboxy-4-methylthiazol-5(2H)-ylidene]ethyl phosphate. 1-Deoxy-D-xylulose 5-phosphate + Iminoglycine + Thiocarboxy-[sulfur-carrier protein] <=> 2-[(2R,5Z)-2-Carboxy-4-methylthiazol-5(2H)-ylidene]ethyl phosphate + Sulfur-carrier protein + 2 H2O (R10247, EC 2.8.1.10). Catalysed by thiazole synthase: B4V02_11470.
5) 2-[(2R,5Z)-2-Carboxy-4-methylthiazol-5(2H)-ylidene]ethyl phosphate <=> 2-(2-Carboxy-4-methylthiazol-5-yl)ethyl phosphate (R09977, EC 5.3.99.10). Catalysed by thiazole tautomerase (transcriptional regulator TenI): B4V02_11455.
6) New starting compound: Aminoimidazole ribotide => 4-Amino-2-methyl-5-(phosphooxymethyl)pyrimidine. Aminoimidazole ribotide + S-Adenosyl-L-methionine <=> 4-Amino-2-methyl-5-(phosphooxymethyl)pyrimidine + 5'-Deoxyadenosine + L-Methionine + Formate + CO (R03472, EC 4.1.99.17). Catalysed by phosphomethylpyrimidine synthase: B4V02_21485.
7) 4-Amino-2-methyl-5-(phosphooxymethyl)pyrimidine => 4-Amino-5-hydroxymethyl-2-methylpyrimidine diphosphate. ATP + 4-Amino-2-methyl-5-(phosphooxymethyl)pyrimidine <=> ADP + 4-Amino-5-hydroxymethyl-2-methylpyrimidine diphosphate (R04509, EC 2.7.4.7). Catalysed by hydroxymethylpyrimidine/phosphomethylpyrimidine kinase: B4V02_05665.
8) 4-Amino-5-hydroxymethyl-2-methylpyrimidine diphosphate + 2-(2-Carboxy-4-methylthiazol-5-yl)ethyl phosphate => Thiamin monophosphate. 4-Amino-5-hydroxymethyl-2-methylpyrimidine diphosphate + 2-(2-Carboxy-4-methylthiazol-5-yl)ethyl phosphate <=> Thiamin monophosphate + Diphosphate + CO2 (R10712, EC 2.5.1.3). Catalysed by thiamine-phosphate pyrophosphorylase: B4V02_05660.
9) Thiamin monophosphate => Thiamin diphosphate. Reaction R00617. No gene is listed for this step.

Reaction sequence 18:
1) L-Glutamine => Carbamoyl phosphate. 2 ATP + L-Glutamine + HCO3- + H2O <=> 2 ADP + Orthophosphate + L-Glutamate + Carbamoyl phosphate (R00575, EC 6.3.5.5). Catalysed by carbamoyl-phosphate synthase large subunit: B4V02_02285, B4V02_08860; carbamoyl-phosphate synthase small subunit: B4V02_08855.
2) Carbamoyl phosphate => N-Carbamoyl-L-aspartate. Carbamoyl phosphate + L-Aspartate <=> Orthophosphate + N-Carbamoyl-L-aspartate (R01397, EC 2.1.3.2). Catalysed by aspartate carbamoyltransferase catalytic subunit: B4V02_08845.
3) N-Carbamoyl-L-aspartate => (S)-Dihydroorotate. (S)-Dihydroorotate + H2O <=> N-Carbamoyl-L-aspartate (R01993, EC 3.5.2.3). Catalysed by dihydroorotase: B4V02_08850.
4) (S)-Dihydroorotate => Orotate. (S)-Dihydroorotate + Quinone <=> Orotate + Hydroquinone (R01868, EC 1.3.5.2). Catalysed by dihydroorotate dehydrogenase: B4V02_16235. Alternatively: (S)-Dihydroorotate + NAD+ <=> Orotate + H+ + NADH (R01869, EC 1.3.1.14). Catalysed by dihydroorotate dehydrogenase electron transfer subunit: B4V02_00245; dihydroorotate dehydrogenase (NAD+) catalytic subunit: B4V02_00250.
5) Orotate + 5-Phospho-alpha-D-ribose 1-diphosphate => Orotidine 5'-phosphate. Orotidine 5'-phosphate + Diphosphate <=> Orotate + 5-Phospho-alpha-D-ribose 1-diphosphate (R01870, EC 2.4.2.10). Catalysed by orotate phosphoribosyltransferase: B4V02_08870.
6) Orotidine 5'-phosphate => UMP. Orotidine 5'-phosphate <=> UMP + CO2 (R00965, EC 4.1.1.23). Catalysed by orotidine-5'-phosphate decarboxylase: B4V02_08865.

Reaction sequence 19 (genes listed for only part of it):
1) Uroporphyrinogen III => Precorrin 2. Reaction R03194 (B4V02_05940), as in step 1 of reaction sequence 16.
2) Precorrin 2 => Precorrin 3A. S-Adenosyl-L-methionine + Precorrin 2 <=> S-Adenosyl-L-homocysteine + Precorrin 3A + H+ (R03948, EC 2.1.1.130). Catalysed by precorrin-2/cobalt-factor-2 C20-methyltransferase: B4V02_01585.
3) Precorrin 3A => Precorrin 3B. Reaction R05217. No gene is listed for this step.
4) Precorrin 3B => Precorrin 4. Reaction R05180. No gene is listed for this step.
5) Precorrin 4 => Precorrin 5. S-Adenosyl-L-methionine + Precorrin 4 <=> S-Adenosyl-L-homocysteine + Precorrin 5 (R05181, EC 2.1.1.133). Catalysed by precorrin-4/cobalt-precorrin-4 C11-methyltransferase: B4V02_01590.
6) Precorrin 5 => Precorrin 6X. Reaction R05219. No gene is listed for this step.
7) Precorrin 6X => Precorrin 6Y. Precorrin 6Y + NADP+ <=> Precorrin 6X + NADPH + H+ (R05150, EC 1.3.1.54). Catalysed by precorrin-6A/cobalt-precorrin-6A reductase: B4V02_01565.
8) Precorrin 6Y => Precorrin 8X. 2 S-Adenosyl-L-methionine + Precorrin 6Y <=> 2 S-Adenosyl-L-homocysteine + Precorrin 8X + CO2 (R05149, EC 2.1.1.132). Catalysed by precorrin-6B C5,15-methyltransferase / cobalt-precorrin-6B C5,C15-methyltransferase: B4V02_01580.
9) Precorrin 8X <=> Hydrogenobyrinate (R05177, EC 5.4.99.61). Catalysed by precorrin-8X/cobalt-precorrin-8 methylmutase: B4V02_01570.
10) Hydrogenobyrinate => Hydrogenobyrinate a,c diamide. Hydrogenobyrinate + 2 L-Glutamine + 2 ATP + 2 H2O <=> Hydrogenobyrinate a,c diamide + 2 Orthophosphate + 2 L-Glutamate + 2 ADP (R05224, EC 6.3.5.9). Catalysed by cobyrinic acid a,c-diamide synthase: B4V02_01600.
11) Hydrogenobyrinate a,c diamide => Cob(II)yrinate a,c diamide. Reaction R05227. No gene is listed for this step.

Reaction sequence 20 (genes listed for only part of it):
1) Chorismate => 3-[(1-Carboxyvinyl)oxy]benzoate. Chorismate <=> 3-[(1-Carboxyvinyl)oxy]benzoate + H2O (R10666, EC 4.2.1.151). Catalysed by chorismate dehydratase: B4V02_10495.
2) 3-[(1-Carboxyvinyl)oxy]benzoate => 6-Amino-6-deoxyfutalosine. S-Adenosyl-L-methionine + 3-[(1-Carboxyvinyl)oxy]benzoate + H2O <=> 6-Amino-6-deoxyfutalosine + L-Methionine + HCO3- (R10667, EC 2.5.1.120). Catalysed by aminodeoxyfutalosine synthase: B4V02_04835.
3) 6-Amino-6-deoxyfutalosine => Futalosine. Reaction R10695. No gene is listed for this step.
4) Futalosine => Dehypoxanthine futalosine. Futalosine + H2O <=> Dehypoxanthine futalosine + Hypoxanthine (R08587, EC 3.2.2.26). Catalysed by futalosine hydrolase: B4V02_04885.
5) Dehypoxanthine futalosine => Cyclic dehypoxanthine futalosine. Dehypoxanthine futalosine + S-Adenosyl-L-methionine <=> Cyclic dehypoxanthine futalosine + 5'-Deoxyadenosine + L-Methionine (R08588, EC 1.21.98.1). Catalysed by cyclic dehypoxanthinyl futalosine synthase: B4V02_17615.
6) Cyclic dehypoxanthine futalosine => 1,4-Dihydroxy-6-naphthoate. Cyclic dehypoxanthine futalosine <=> 1,4-Dihydroxy-6-naphthoate + Glycerone (R08589, EC 4.1.99.29). Catalysed by 5,8-dihydroxy-2-naphthoate synthase: B4V02_04880.

Further reactions:
  Demethylmenaquinol => Menaquinol. Demethylmenaquinol + S-Adenosyl-L-methionine <=> Menaquinol + S-Adenosyl-L-homocysteine (R09736, EC 2.1.1.163). Catalysed by demethylmenaquinone methyltransferase / 2-methoxy-6-polyprenyl-1,4-benzoquinol methylase: B4V02_10480.
  4-Hydroxybenzoate + all-trans-Polyprenyl diphosphate => 4-Hydroxy-3-polyprenylbenzoate. all-trans-Polyprenyl diphosphate + 4-Hydroxybenzoate <=> 4-Hydroxy-3-polyprenylbenzoate + Diphosphate (R05000, EC 2.5.1.39). Catalysed by 4-hydroxybenzoate polyprenyltransferase: B4V02_10485.
  4-Hydroxy-3-polyprenylbenzoate => 2-Polyprenylphenol. 2-Polyprenylphenol + CO2 <=> 4-Hydroxy-3-polyprenylbenzoate (R04985, EC 4.1.1.98). Catalysed by flavin prenyltransferase: B4V02_10490, B4V02_23085.
  2-Methoxy-6-all-trans-polyprenyl-1,4-benzoquinol => 5-Methoxy-2-methyl-3-(all-trans-polyprenyl)benzene-1,4-diol. S-Adenosyl-L-methionine + 2-Methoxy-6-all-trans-polyprenyl-1,4-benzoquinol <=> S-Adenosyl-L-homocysteine + 5-Methoxy-2-methyl-3-(all-trans-polyprenyl)benzene-1,4-diol (R09737, EC 2.1.1.201). Catalysed by demethylmenaquinone methyltransferase / 2-methoxy-6-polyprenyl-1,4-benzoquinol methylase: B4V02_10480.
  Glycine => Iminoglycine. Glycine + Oxygen <=> Iminoglycine + Hydrogen peroxide (R07463, EC 1.4.3.19). Catalysed by glycine oxidase: B4V02_11460.
  D-Fructose 6-phosphate => D-Mannose 6-phosphate. D-Mannose 6-phosphate <=> D-Fructose 6-phosphate (R00772, EC 5.3.1.8). Catalysed by mannose-6-phosphate isomerase: B4V02_17885.
  D-Glucose 1-phosphate => UDP-glucose. UTP + D-Glucose 1-phosphate <=> Diphosphate + UDP-glucose (R00289, EC 2.7.7.9). Catalysed by UTP--glucose-1-phosphate uridylyltransferase: B4V02_02560, B4V02_19300, B4V02_23370.
  UDP-glucose => UDP-glucuronate. UDP-glucose + H2O + 2 NAD+ <=> UDP-glucuronate + 2 NADH + 2 H+ (R00286, EC 1.1.1.22). Catalysed by UDPglucose 6-dehydrogenase: B4V02_19165, B4V02_19245.
  beta-D-Glucuronoside => D-Glucuronate. H2O + beta-D-Glucuronoside <=> D-Glucuronate + Alcohol (R01478, EC 3.2.1.31). Catalysed by beta-glucuronidase: B4V02_22295.
  2-Oxo-3-hydroxy-4-phosphobutanoate <=> O-Phospho-4-hydroxy-L-threonine. O-Phospho-4-hydroxy-L-threonine + 2-Oxoglutarate <=> 2-Oxo-3-hydroxy-4-phosphobutanoate + L-Glutamate (R05085, EC 2.6.1.52). Catalysed by phosphoserine aminotransferase: B4V02_17535.
  Thiamin monophosphate => Thiamine. Thiamin monophosphate + H2O <=> Thiamine + Orthophosphate (R02135, EC 3.1.3.1). Catalysed by alkaline phosphatase: B4V02_10865, B4V02_18175.
  Thiamine => Thiamin diphosphate. ATP + Thiamine <=> AMP + Thiamin diphosphate (R00619, EC 2.7.6.2). Catalysed by thiamine pyrophosphokinase: B4V02_11490.
  3-Aminopropanal => beta-Alanine. 3-Aminopropanal + NAD+ + H2O <=> beta-Alanine + NADH + H+ (R00904, EC 1.2.1.3). Catalysed by aldehyde dehydrogenase (NAD+): B4V02_24840.
  8-Amino-7-(carboxyamino)nonanoate => Dethiobiotin. 8-Amino-7-(carboxyamino)nonanoate + ATP <=> Dethiobiotin + ADP + Orthophosphate (R12934, EC 6.3.3.3). Catalysed by dethiobiotin synthetase: B4V02_22710.
  Fe-coproporphyrin III => Heme. Fe-coproporphyrin III + 2 S-Adenosyl-L-methionine <=> Heme + 2 CO2 + 2 5'-Deoxyadenosine + 2 L-Methionine (R12002, EC 1.3.98.6). Catalysed by AdoMet-dependent heme synthase: B4V02_07425.
  Dihydrolipoylprotein => Enzyme N6-(dihydrolipoyl)lysine. Dihydrolipoylprotein + Lipoyl-carrier protein E2 <=> Glycine cleavage system H + Enzyme N6-(dihydrolipoyl)lysine (R12432, EC 2.3.1.204). Catalysed by lipoyl-[GcvH]:protein N-lipoyltransferase: B4V02_21505.
  D-Ribose 5-phosphate + D-Glyceraldehyde 3-phosphate + L-Glutamine => Pyridoxal phosphate. D-Ribose 5-phosphate + D-Glyceraldehyde 3-phosphate + L-Glutamine <=> Pyridoxal phosphate + L-Glutamate + 3 H2O + Orthophosphate (R10089, EC 4.3.3.6). Catalysed by pyridoxal 5'-phosphate synthase pdxS subunit: B4V02_24785; pyridoxal 5'-phosphate synthase pdxT subunit: B4V02_24780.
  4-Amino-4-deoxychorismate => 4-Aminobenzoate. 4-Amino-4-deoxychorismate <=> 4-Aminobenzoate + Pyruvate (R05553, EC 4.1.3.38). Catalysed by 4-amino-4-deoxychorismate lyase: B4V02_24900.
  Phylloquinone => Phylloquinol. Phylloquinone + NADH + H+ <=> Phylloquinol + NAD+ (R03816, EC 1.6.5.2). Catalysed by NAD(P)H dehydrogenase (quinone): B4V02_07130, B4V02_15660, B4V02_21735; NAD(P)H dehydrogenase (quinone): B4V02_04005; NAD(P)H dehydrogenase (quinone): B4V02_00095.
  Heme => Heme O. Heme + H2O + trans,trans-Farnesyl diphosphate <=> Heme O + Diphosphate (R07411, EC 2.5.1.141). Catalysed by heme o synthase: B4V02_04705.
  Heme O => Heme A. Heme O + H2O + 2 Acceptor <=> Heme A + 2 Reduced acceptor (R07412, EC 1.17.99.9). Catalysed by heme a synthase: B4V02_04785.
  GTP => 7,8-Dihydroneopterin 3'-triphosphate. GTP + H2O <=> 7,8-Dihydroneopterin 3'-triphosphate + Formate (R00424, EC 3.5.4.16). Catalysed by GTP cyclohydrolase IA: B4V02_21510; GTP cyclohydrolase IB: B4V02_14060.
  7,8-Dihydroneopterin 3'-triphosphate => 6-Pyruvoyltetrahydropterin. 7,8-Dihydroneopterin 3'-triphosphate <=> 6-Pyruvoyltetrahydropterin + Triphosphate (R04286, EC 4.2.3.12). Catalysed by 6-pyruvoyltetrahydropterin/6-carboxytetrahydropterin synthase: B4V02_19545.
  4-Methyl-5-(2-phosphooxyethyl)thiazole + 4-Amino-5-hydroxymethyl-2-methylpyrimidine diphosphate => Thiamin monophosphate. 4-Amino-5-hydroxymethyl-2-methylpyrimidine diphosphate + 4-Methyl-5-(2-phosphooxyethyl)thiazole <=> Diphosphate + Thiamin monophosphate (R03223, EC 2.5.1.3). Catalysed by thiamine-phosphate pyrophosphorylase: B4V02_05660.
  Menaquinone => Menaquinol. Menaquinone + H+ + NADH <=> Menaquinol + NAD+ (R02964, EC 1.6.5.2). Catalysed by NAD(P)H dehydrogenase (quinone): B4V02_07130, B4V02_15660, B4V02_21735; NAD(P)H dehydrogenase (quinone): B4V02_04005; NAD(P)H dehydrogenase (quinone): B4V02_00095.
  NAD+ => NADP+. ATP + NAD+ <=> ADP + NADP+ (R00104, EC 2.7.1.23). Catalysed by NAD+ kinase: B4V02_04635.
  Dihydrofolate <=> Folate. Dihydrofolate + NAD+ <=> Folate + NADH + H+ (R02235, EC 1.5.1.3). Catalysed by dihydrofolate reductase: B4V02_11530.
  Folate => Tetrahydrofolate. Tetrahydrofolate + 2 NAD+ <=> Folate + 2 NADH + 2 H+ (R00937, EC 1.5.1.3). Catalysed by dihydrofolate reductase: B4V02_11530.
  Tetrahydrofolate <=> THF-L-glutamate. ATP + Tetrahydrofolate + L-Glutamate <=> ADP + Orthophosphate + THF-L-glutamate (R00942, EC 6.3.2.17). Catalysed by dihydrofolate synthase / folylpolyglutamate synthase: B4V02_05970.
  Folate => Tetrahydrofolate. Tetrahydrofolate + 2 NADP+ <=> Folate + 2 NADPH + 2 H+ (R00940, EC 1.5.1.3). Catalysed by dihydrofolate reductase: B4V02_11530.
  Dihydrofolate <=> Folate. Dihydrofolate + NADP+ <=> Folate + NADPH + H+ (R02236, EC 1.5.1.3). Catalysed by dihydrofolate reductase: B4V02_11530.
  Thiamine => 5-(2-Hydroxyethyl)-4-methylthiazole + 4-Amino-5-hydroxymethyl-2-methylpyrimidine. Thiamine + H2O <=> 4-Amino-5-hydroxymethyl-2-methylpyrimidine + 5-(2-Hydroxyethyl)-4-methylthiazole + H+ (R02133, EC 3.5.99.2). Catalysed by thiaminase (transcriptional activator TenA): B4V02_05675.
  4-Amino-5-hydroxymethyl-2-methylpyrimidine => 4-Amino-2-methyl-5-(phosphooxymethyl)pyrimidine. ATP + 4-Amino-5-hydroxymethyl-2-methylpyrimidine <=> ADP + 4-Amino-2-methyl-5-(phosphooxymethyl)pyrimidine (R03471, EC 2.7.1.49). Catalysed by hydroxymethylpyrimidine/phosphomethylpyrimidine kinase: B4V02_05665.
  5-(2-Hydroxyethyl)-4-methylthiazole => 4-Methyl-5-(2-phosphooxyethyl)thiazole. ATP + 5-(2-Hydroxyethyl)-4-methylthiazole <=> ADP + 4-Methyl-5-(2-phosphooxyethyl)thiazole (R04448, EC 2.7.1.50). Catalysed by hydroxyethylthiazole kinase: B4V02_05670.
  Enzyme N6-(dihydrolipoyl)lysine <=> Enzyme N6-(lipoyl)lysine. Enzyme N6-(dihydrolipoyl)lysine + NAD+ <=> Enzyme N6-(lipoyl)lysine + NADH + H+ (R07618, EC 1.8.1.4). Catalysed by dihydrolipoyl dehydrogenase: B4V02_10135, B4V02_11520, B4V02_16840.
  Pyridoxal <=> Pyridoxal phosphate. ATP + Pyridoxal <=> ADP + Pyridoxal phosphate (R00174, EC 2.7.1.35). Catalysed by pyridoxine kinase: B4V02_03740.
  L-Methionine => S-Adenosyl-L-methionine. Orthophosphate + Diphosphate + S-Adenosyl-L-methionine <=> ATP + L-Methionine + H2O (R00177, EC 2.5.1.6). Catalysed by S-adenosylmethionine synthetase: B4V02_02140.
  Nicotinate => Nicotinate D-ribonucleotide. Nicotinate D-ribonucleotide + Diphosphate + ADP + Orthophosphate <=> Nicotinate + 5-Phospho-alpha-D-ribose 1-diphosphate + ATP + H2O + H+ (R01724, EC 6.3.4.21). Catalysed by nicotinate phosphoribosyltransferase: B4V02_14915.
  Cob(I)alamin => Cobamide coenzyme. ATP + Cob(I)alamin <=> Triphosphate + Cobamide coenzyme (R01492, EC 2.5.1.17). Catalysed by cob(I)alamin adenosyltransferase: B4V02_17665.
  Pyridoxine <=> Pyridoxine phosphate. ATP + Pyridoxine <=> ADP + Pyridoxine phosphate (R01909, EC 2.7.1.35). Catalysed by pyridoxine kinase: B4V02_03740.
  L-Cysteine => [Enzyme]-S-sulfanylcysteine. [Enzyme]-cysteine + L-Cysteine <=> [Enzyme]-S-sulfanylcysteine + L-Alanine (R07460, EC 2.8.1.7). Catalysed by cysteine desulfurase: B4V02_06520, B4V02_08595, B4V02_13715.
  Reduced FMN => Dimethylbenzimidazole. Reduced FMN + Oxygen <=> Dimethylbenzimidazole + D-Erythrose 4-phosphate + H2O (R09083, EC 1.13.11.79). Catalysed by 5,6-dimethylbenzimidazole synthase: B4V02_20785.
  Octanoic acid => [Lipoyl-carrier protein E2]-N6-octanoyl-L-lysine. ATP + Octanoic acid + Lipoyl-carrier protein E2 <=> [Lipoyl-carrier protein E2]-N6-octanoyl-L-lysine + AMP + Diphosphate (R12429, EC 6.3.1.20). Catalysed by lipoate---protein ligase: B4V02_18465.
  7,8-Dihydrobiopterin => Tetrahydrobiopterin. Tetrahydrobiopterin + NADP+ <=> 7,8-Dihydrobiopterin + NADPH + H+ (R11765, EC 1.5.1.3). Catalysed by dihydrofolate reductase: B4V02_11530.
  THF-polyglutamate <=> THF-polyglutamate. ATP + THF-polyglutamate(n) + L-Glutamate <=> ADP + Orthophosphate + THF-polyglutamate(n+1) (R04241, EC 6.3.2.17). Catalysed by dihydrofolate synthase / folylpolyglutamate synthase: B4V02_05970.

Name of this pathway: Biosynthesis of cofactors - Paenibacillus kribbensis
KEGG pathway pkb01240

Modules complete in this genome:
  Riboflavin biosynthesis, plants and bacteria, GTP => riboflavin/FMN/FAD (M00125)
  Tetrahydrofolate biosynthesis, GTP => THF (M00126)
  Adenine ribonucleotide biosynthesis, IMP => ADP,ATP (M00049)
  Pyrimidine ribonucleotide biosynthesis, UMP => UDP/UTP,CDP/CTP (M00052)
  C1-unit interconversion, prokaryotes (M00140)
  NAD biosynthesis, aspartate => quinolinate => NAD (M00115)
  Pantothenate biosynthesis, valine/L-aspartate => pantothenate (M00119)
  Coenzyme A biosynthesis, pantothenate => CoA (M00120)
  Heme biosynthesis, plants and bacteria, glutamate => heme (M00121)
  Cobalamin biosynthesis, cobyrinate a,c-diamide => cobalamin (M00122)
  Biotin biosynthesis, pimeloyl-ACP/CoA => biotin (M00123)
  Pimeloyl-ACP biosynthesis, BioC-BioH pathway, malonyl-ACP => pimeloyl-ACP (M00572)
  Lipoic acid biosynthesis, plants and bacteria, octanoyl-ACP => dihydrolipoyl-E2/H (M00881)
  Molybdenum cofactor biosynthesis, GTP => molybdenum cofactor (M00880)
  Heme biosynthesis, bacteria, glutamyl-tRNA => coproporphyrin III => heme (M00926)
  Pyridoxal phosphate biosynthesis, R5P + glyceraldehyde-3P + glutamine => pyridoxal-P (M00916)
